# Metabolic pathways - Streptomyces albidoflavus (part 5 of 9)
KEGG pathway salb01100
Organism: Streptomyces albidoflavus (Prokaryotes > Bacteria > Actinomycetota > Streptomyces)
Projected from a reference pathway through KEGG orthologs, so not all of it need apply to this organism.

dTDP-L-oleandrose biosynthesis (module M00799, partly present)
2) dTDP-3,4-dioxo-2,6-dideoxy-D-glucose <=> dTDP-4-oxo-2,6-dideoxy-D-allose. dTDP-3,4-dioxo-2,6-dideoxy-D-glucose + NADPH + H+ <=> dTDP-4-oxo-2,6-dideoxy-D-allose + NADP+ (R11051, EC 1.1.1.-). Catalysed by NDP-hexose C3-ketoreductase / dTDP-4-oxo-2-deoxy-alpha-D-pentos-2-ene 2,3-reductase: XNR_0575.
3) dTDP-4-oxo-2,6-dideoxy-D-allose <=> dTDP-4-oxo-2,6-dideoxy-L-mannose (R06433, EC 5.1.3.-). Catalysed by 5-epimerase: XNR_0573.
4) dTDP-4-oxo-2,6-dideoxy-L-mannose <=> dTDP-3-O-methyl-4-oxo-2,6-dideoxy-L-mannose. S-Adenosyl-L-methionine + dTDP-4-oxo-2,6-dideoxy-L-mannose <=> S-Adenosyl-L-homocysteine + dTDP-3-O-methyl-4-oxo-2,6-dideoxy-L-mannose (R11041, EC 2.1.1.-). Catalysed by 3-O-methyltransferase: XNR_0574.
5) dTDP-3-O-methyl-4-oxo-2,6-dideoxy-L-mannose <=> dTDP-L-oleandrose. Reaction R11042. No gene is listed for this step.

Molybdenum cofactor biosynthesis, GTP => molybdenum cofactor (module M00880, partly present)
1) GTP <=> (8S)-3',8-Cyclo-7,8-dihydroguanosine 5'-triphosphate. GTP + S-Adenosyl-L-methionine + Reduced acceptor <=> (8S)-3',8-Cyclo-7,8-dihydroguanosine 5'-triphosphate + 5'-Deoxyadenosine + L-Methionine + Acceptor (R09394, EC 4.1.99.22). Catalysed by GTP 3',8-cyclase: XNR_0124, XNR_4999.
2) (8S)-3',8-Cyclo-7,8-dihydroguanosine 5'-triphosphate <=> Precursor Z. (8S)-3',8-Cyclo-7,8-dihydroguanosine 5'-triphosphate + H2O <=> Precursor Z + Diphosphate (R11372, EC 4.6.1.17). Catalysed by cyclic pyranopterin monophosphate synthase: XNR_2127.
3) Precursor Z <=> Molybdopterin. Precursor Z + 2 Thiocarboxy-[sulfur-carrier protein] <=> Molybdopterin + 2 Sulfur-carrier protein (R09395, EC 2.8.1.12). Catalysed by molybdopterin synthase catalytic subunit: XNR_0122, XNR_1602.
4) Molybdopterin <=> Adenylated molybdopterin. Reaction R09726. No gene is listed for this step.
5) Adenylated molybdopterin <=> Molybdoenzyme molybdenum cofactor. Adenylated molybdopterin + Molybdate <=> Molybdoenzyme molybdenum cofactor + AMP + H2O (R09735, EC 2.10.1.1). Catalysed by molybdopterin molybdotransferase: XNR_0123, XNR_2128, XNR_3058.

Ergothioneine biosynthesis, bacteria, histidine => ergothioneine (module M01062, partly present)
1) L-Glutamate + L-Cysteine <=> gamma-L-Glutamyl-L-cysteine. ATP + L-Glutamate + L-Cysteine <=> ADP + Orthophosphate + gamma-L-Glutamyl-L-cysteine (R00894, EC 6.3.2.2). Catalysed by glutamate---cysteine ligase: XNR_5672.
2) New starting compound: L-Histidine <=> Hercynine. L-Histidine + 3 S-Adenosyl-L-methionine + H+ <=> Hercynine + 3 S-Adenosyl-L-homocysteine (R01169, EC 2.1.1.44). Catalysed by L-histidine Nalpha-methyltransferase: XNR_5669.
3) gamma-L-Glutamyl-L-cysteine + Hercynine <=> gamma-L-Glutamyl-S-(hercyn-2-yl)-L-cysteine S-oxide. Hercynine + gamma-L-Glutamyl-L-cysteine + Oxygen <=> gamma-L-Glutamyl-S-(hercyn-2-yl)-L-cysteine S-oxide + H2O (R11013, EC 1.14.99.50). Catalysed by gamma-glutamyl hercynylcysteine S-oxide synthase: XNR_5671.
4) gamma-L-Glutamyl-S-(hercyn-2-yl)-L-cysteine S-oxide <=> S-(Hercyn-2-yl)-L-cysteine S-oxide. gamma-L-Glutamyl-S-(hercyn-2-yl)-L-cysteine S-oxide + H2O <=> S-(Hercyn-2-yl)-L-cysteine S-oxide + L-Glutamate (R11021, EC 3.5.1.118). Catalysed by gamma-glutamyl hercynylcysteine S-oxide hydrolase: XNR_5670.
5) S-(Hercyn-2-yl)-L-cysteine S-oxide <=> Ergothioneine. Reaction R11023. No gene is listed for this step.

Phenylalanine biosynthesis, chorismate => phenylpyruvate => phenylalanine (module M00024, partly present)
1) Chorismate <=> Prephenate (R01715, EC 5.4.99.5). Catalysed by chorismate mutase: XNR_4859; chorismate mutase: XNR_3820.
2) Prephenate <=> Phenylpyruvate. Prephenate <=> Phenylpyruvate + H2O + CO2 (R01373, EC 4.2.1.51). Catalysed by prephenate dehydratase: XNR_2921.
3) Phenylpyruvate <=> L-Phenylalanine. L-Phenylalanine + 2-Oxoglutarate <=> Phenylpyruvate + L-Glutamate (R00694, EC 2.6.1.1, 2.6.1.9). Catalysed by aspartate aminotransferase: XNR_3703; histidinol-phosphate aminotransferase: XNR_2937, XNR_4825, XNR_4967.

C1-unit interconversion, prokaryotes (module M00140, partly present)
1) Tetrahydrofolate <=> 5,10-Methylenetetrahydrofolate. 5,10-Methylenetetrahydrofolate + Glycine + H2O <=> Tetrahydrofolate + L-Serine (R00945, EC 2.1.2.1). Catalysed by glycine hydroxymethyltransferase: XNR_1361.
2) 5,10-Methylenetetrahydrofolate <=> 5,10-Methenyltetrahydrofolate. 5,10-Methylenetetrahydrofolate + NADP+ <=> 5,10-Methenyltetrahydrofolate + NADPH (R01220, EC 1.5.1.5). Catalysed by methylenetetrahydrofolate dehydrogenase (NADP+) / methenyltetrahydrofolate cyclohydrolase: XNR_3872, XNR_5257.
3) 5,10-Methenyltetrahydrofolate <=> 10-Formyltetrahydrofolate. 5,10-Methenyltetrahydrofolate + H2O <=> 10-Formyltetrahydrofolate + H+ (R01655, EC 3.5.4.9). Catalysed by methylenetetrahydrofolate dehydrogenase (NADP+) / methenyltetrahydrofolate cyclohydrolase: XNR_3872, XNR_5257.
4) 10-Formyltetrahydrofolate <=> Tetrahydrofolate. Reaction R00943. No gene is listed for this step.

Histidine degradation, histidine => N-formiminoglutamate => glutamate (module M00045, partly present)
1) L-Histidine <=> Urocanate. L-Histidine <=> Urocanate + Ammonia (R01168, EC 4.3.1.3). Catalysed by histidine ammonia-lyase: XNR_4029.
2) Urocanate <=> 4-Imidazolone-5-propanoate. 4-Imidazolone-5-propanoate <=> Urocanate + H2O (R02914, EC 4.2.1.49). Catalysed by urocanate hydratase: XNR_2619.
3) 4-Imidazolone-5-propanoate <=> N-Formimino-L-glutamate. 4-Imidazolone-5-propanoate + H2O <=> N-Formimino-L-glutamate (R02288, EC 3.5.2.7). Catalysed by imidazolonepropionase: XNR_1968.
4) N-Formimino-L-glutamate <=> N-Formyl-L-glutamate. Reaction R02286. No gene is listed for this step.
5) N-Formyl-L-glutamate <=> L-Glutamate. Reaction R00525. No gene is listed for this step.

Isoleucine biosynthesis, pyruvate => 2-oxobutanoate (module M00535, partly present)
1) Pyruvate <=> (R)-2-Methylmalate. Reaction R07399. No gene is listed for this step.
2) (R)-2-Methylmalate <=> 2-Methylmaleate. (R)-2-Methylmalate <=> 2-Methylmaleate + H2O (R03896, EC 4.2.1.35). Catalysed by 3-isopropylmalate/(R)-2-methylmalate dehydratase large subunit: XNR_1255; 3-isopropylmalate/(R)-2-methylmalate dehydratase small subunit: XNR_1254.
3) 2-Methylmaleate <=> D-erythro-3-Methylmalate. 2-Methylmaleate + H2O <=> D-erythro-3-Methylmalate (R03898, EC 4.2.1.35). Catalysed by 3-isopropylmalate/(R)-2-methylmalate dehydratase large subunit: XNR_1255; 3-isopropylmalate/(R)-2-methylmalate dehydratase small subunit: XNR_1254.
4) D-erythro-3-Methylmalate <=> 2-Oxobutanoate. 2-Oxobutanoate + CO2 + NADH + H+ <=> D-erythro-3-Methylmalate + NAD+ (R00994, EC 1.1.1.85). Catalysed by 3-isopropylmalate dehydrogenase: XNR_1305.

Thiamine salvage pathway, HMP/HET => TMP (module M00899, partly present)
1) 5-(2-Hydroxyethyl)-4-methylthiazole <=> 4-Methyl-5-(2-phosphooxyethyl)thiazole. Reaction R04448. No gene is listed for this step.
2) New starting compound: 4-Amino-5-hydroxymethyl-2-methylpyrimidine <=> 4-Amino-2-methyl-5-(phosphooxymethyl)pyrimidine. ATP + 4-Amino-5-hydroxymethyl-2-methylpyrimidine <=> ADP + 4-Amino-2-methyl-5-(phosphooxymethyl)pyrimidine (R03471, EC 2.7.1.49). Catalysed by hydroxymethylpyrimidine/phosphomethylpyrimidine kinase: XNR_1243.
3) 4-Amino-2-methyl-5-(phosphooxymethyl)pyrimidine <=> 4-Amino-5-hydroxymethyl-2-methylpyrimidine diphosphate. Reaction R04509 (XNR_1243), as in step 7 of module M00895.
4) 4-Amino-5-hydroxymethyl-2-methylpyrimidine diphosphate + 4-Methyl-5-(2-phosphooxyethyl)thiazole <=> Thiamin monophosphate. 4-Amino-5-hydroxymethyl-2-methylpyrimidine diphosphate + 4-Methyl-5-(2-phosphooxyethyl)thiazole <=> Diphosphate + Thiamin monophosphate (R03223, EC 2.5.1.3). Catalysed by thiamine-phosphate pyrophosphorylase: XNR_4774.

Polyamine biosynthesis, arginine => agmatine => putrescine => spermidine (module M00133, partly present)
1) L-Arginine <=> Agmatine. L-Arginine <=> Agmatine + CO2 (R00566, EC 4.1.1.19). Catalysed by arginine decarboxylase: XNR_5505.
2) Agmatine <=> Putrescine. Reaction R01157. No gene is listed for this step.
3) New starting compound: S-Adenosyl-L-methionine <=> S-Adenosylmethioninamine. Reaction R00178. No gene is listed for this step.
4) S-Adenosylmethioninamine + Putrescine <=> Spermidine. S-Adenosylmethioninamine + Putrescine <=> 5'-Methylthioadenosine + Spermidine (R01920, EC 2.5.1.16). Catalysed by spermidine synthase: XNR_3191.

Dissimilatory nitrate reduction, nitrate => ammonia (module M00530, partly present)
1) Nitrate <=> Nitrite. Nitrite + Acceptor + H2O <=> Nitrate + Reduced acceptor (R00798, EC 1.7.99.-). Catalysed by nitrate reductase / nitrite oxidoreductase, alpha subunit: XNR_0412; nitrate reductase / nitrite oxidoreductase, beta subunit: XNR_0413; nitrate reductase gamma subunit: XNR_0415. Alternatively: Nitrate + Hydroquinone <=> Nitrite + Quinone + H2O (R09497, EC 1.7.5.1). Catalysed by nitrate reductase / nitrite oxidoreductase, alpha subunit: XNR_0412; nitrate reductase / nitrite oxidoreductase, beta subunit: XNR_0413; nitrate reductase gamma subunit: XNR_0415.
2) Nitrite <=> Ammonia. Reaction R00787 or R05712. No gene is listed for this step.

Glycogen degradation, glycogen => glucose-6P (module M00855, partly present)
1) Starch <=> D-Glucose 1-phosphate. Starch + Orthophosphate <=> Amylose + D-Glucose 1-phosphate (R02111, EC 2.4.1.1). Catalysed by glycogen phosphorylase: XNR_1392; 4-alpha-glucanotransferase: XNR_4294.
2) D-Glucose 1-phosphate <=> D-Glucose 6-phosphate (R08639, EC 5.4.2.2). Catalysed by phosphoglucomutase: XNR_5582.

dTDP-L-Rha biosynthesis, Glc-1P => dTDP-L-Rha (module M00793, partly present)
1) D-Glucose 1-phosphate <=> dTDP-glucose. dTTP + D-Glucose 1-phosphate <=> Diphosphate + dTDP-glucose (R02328, EC 2.7.7.24). Catalysed by glucose-1-phosphate thymidylyltransferase: XNR_0593.
2) dTDP-glucose <=> dTDP-4-oxo-6-deoxy-D-glucose. dTDP-glucose <=> dTDP-4-oxo-6-deoxy-D-glucose + H2O (R06513, EC 4.2.1.46). Catalysed by dTDP-glucose 4,6-dehydratase: XNR_0594.
3) dTDP-4-oxo-6-deoxy-D-glucose <=> dTDP-4-dehydro-beta-L-rhamnose. Reaction R06514. No gene is listed for this step.
4) dTDP-4-dehydro-beta-L-rhamnose <=> dTDP-L-rhamnose. Reaction R02777. No gene is listed for this step.

Zeaxanthin biosynthesis, lycopene => beta-carotene => zeaxanthin (module M01045, partly present)
1) Lycopene <=> gamma-Carotene (R05341, EC 5.5.1.19). Catalysed by lycopene beta-cyclase: XNR_5692.
2) gamma-Carotene <=> beta-Carotene (R03824, EC 5.5.1.19). Catalysed by lycopene beta-cyclase: XNR_5692.
3) beta-Carotene => beta-Cryptoxanthin. Reaction R07558. No gene is listed for this step.
4) beta-Cryptoxanthin => Zeaxanthin. Reaction R07559. No gene is listed for this step.

Further reactions
Acetoacetyl-[acp] <=> (3R)-3-Hydroxybutanoyl-[acyl-carrier protein]. (3R)-3-Hydroxybutanoyl-[acyl-carrier protein] + NADP+ <=> Acetoacetyl-[acp] + NADPH + H+ (R04533, EC 1.1.1.100). Catalysed by 3-oxoacyl-[acyl-carrier protein] reductase: XNR_0913, XNR_3581, XNR_4461, XNR_4989, XNR_5007, XNR_5492, XNR_5537.
Butyryl-[acp] + Malonyl-[acyl-carrier protein] <=> 3-Oxohexanoyl-[acp]. Butyryl-[acp] + Malonyl-[acyl-carrier protein] <=> 3-Oxohexanoyl-[acp] + CO2 + Acyl-carrier protein (R04952, EC 2.3.1.179). Catalysed by 3-oxoacyl-[acyl-carrier-protein] synthase II: XNR_4509.
3-Oxohexanoyl-[acp] <=> (3R)-3-Hydroxyhexanoyl-[acyl-carrier protein]. (3R)-3-Hydroxyhexanoyl-[acyl-carrier protein] + NADP+ <=> 3-Oxohexanoyl-[acp] + NADPH + H+ (R04953, EC 1.1.1.100). Catalysed by 3-oxoacyl-[acyl-carrier protein] reductase: XNR_0913, XNR_3581, XNR_4461, XNR_4989, XNR_5007, XNR_5492, XNR_5537.
Hexanoyl-[acp] + Malonyl-[acyl-carrier protein] <=> 3-Oxooctanoyl-[acp]. Hexanoyl-[acp] + Malonyl-[acyl-carrier protein] <=> 3-Oxooctanoyl-[acp] + CO2 + Acyl-carrier protein (R04957, EC 2.3.1.179). Catalysed by 3-oxoacyl-[acyl-carrier-protein] synthase II: XNR_4509.
3-Oxooctanoyl-[acp] <=> (3R)-3-Hydroxyoctanoyl-[acyl-carrier protein]. (3R)-3-Hydroxyoctanoyl-[acyl-carrier protein] + NADP+ <=> 3-Oxooctanoyl-[acp] + NADPH + H+ (R04536, EC 1.1.1.100). Catalysed by 3-oxoacyl-[acyl-carrier protein] reductase: XNR_0913, XNR_3581, XNR_4461, XNR_4989, XNR_5007, XNR_5492, XNR_5537.
Octanoyl-[acp] + Malonyl-[acyl-carrier protein] <=> 3-Oxodecanoyl-[acp]. Octanoyl-[acp] + Malonyl-[acyl-carrier protein] <=> 3-Oxodecanoyl-[acp] + CO2 + Acyl-carrier protein (R04960, EC 2.3.1.179). Catalysed by 3-oxoacyl-[acyl-carrier-protein] synthase II: XNR_4509.
3-Oxodecanoyl-[acp] <=> (3R)-3-Hydroxydecanoyl-[acyl-carrier protein]. (3R)-3-Hydroxydecanoyl-[acyl-carrier protein] + NADP+ <=> 3-Oxodecanoyl-[acp] + NADPH (R04534, EC 1.1.1.100). Catalysed by 3-oxoacyl-[acyl-carrier protein] reductase: XNR_0913, XNR_3581, XNR_4461, XNR_4989, XNR_5007, XNR_5492, XNR_5537.
Decanoyl-[acp] + Malonyl-[acyl-carrier protein] <=> 3-Oxododecanoyl-[acp]. Decanoyl-[acp] + Malonyl-[acyl-carrier protein] <=> 3-Oxododecanoyl-[acp] + CO2 + Acyl-carrier protein (R04963, EC 2.3.1.179). Catalysed by 3-oxoacyl-[acyl-carrier-protein] synthase II: XNR_4509.
3-Oxododecanoyl-[acp] <=> (3R)-3-Hydroxydodecanoyl-[acyl-carrier protein]. (3R)-3-Hydroxydodecanoyl-[acyl-carrier protein] + NADP+ <=> 3-Oxododecanoyl-[acp] + NADPH + H+ (R04964, EC 1.1.1.100). Catalysed by 3-oxoacyl-[acyl-carrier protein] reductase: XNR_0913, XNR_3581, XNR_4461, XNR_4989, XNR_5007, XNR_5492, XNR_5537.
Dodecanoyl-[acyl-carrier protein] + Malonyl-[acyl-carrier protein] <=> 3-Oxotetradecanoyl-[acp]. Dodecanoyl-[acyl-carrier protein] + Malonyl-[acyl-carrier protein] <=> 3-Oxotetradecanoyl-[acp] + CO2 + Acyl-carrier protein (R04726, EC 2.3.1.179). Catalysed by 3-oxoacyl-[acyl-carrier-protein] synthase II: XNR_4509.
3-Oxotetradecanoyl-[acp] <=> (3R)-3-Hydroxytetradecanoyl-[acyl-carrier protein]. (3R)-3-Hydroxytetradecanoyl-[acyl-carrier protein] + NADP+ <=> 3-Oxotetradecanoyl-[acp] + NADPH + H+ (R04566, EC 1.1.1.100). Catalysed by 3-oxoacyl-[acyl-carrier protein] reductase: XNR_0913, XNR_3581, XNR_4461, XNR_4989, XNR_5007, XNR_5492, XNR_5537.
Tetradecanoyl-[acp] + Malonyl-[acyl-carrier protein] <=> 3-Oxohexadecanoyl-[acp]. Tetradecanoyl-[acp] + Malonyl-[acyl-carrier protein] <=> 3-Oxohexadecanoyl-[acp] + CO2 + Acyl-carrier protein (R04968, EC 2.3.1.179). Catalysed by 3-oxoacyl-[acyl-carrier-protein] synthase II: XNR_4509.
3-Oxohexadecanoyl-[acp] <=> (3R)-3-Hydroxypalmitoyl-[acyl-carrier protein]. (3R)-3-Hydroxypalmitoyl-[acyl-carrier protein] + NADP+ <=> 3-Oxohexadecanoyl-[acp] + NADPH + H+ (R04543, EC 1.1.1.100). Catalysed by 3-oxoacyl-[acyl-carrier protein] reductase: XNR_0913, XNR_3581, XNR_4461, XNR_4989, XNR_5007, XNR_5492, XNR_5537.
(25R)-3alpha,7alpha,12alpha-Trihydroxy-5beta-cholestan-26-oyl-CoA <=> (25S)-3alpha,7alpha,12alpha-Trihydroxy-5beta-cholestan-26-oyl-CoA (R08734, EC 5.1.99.4). Catalysed by alpha-methylacyl-CoA racemase: XNR_0303.
(25R)-3alpha,7alpha-Dihydroxy-5beta-cholestanoyl-CoA <=> (25S)-3alpha,7alpha-Dihydroxy-5beta-cholestanoyl-CoA (R08739, EC 5.1.99.4). Catalysed by alpha-methylacyl-CoA racemase: XNR_0303.
3-Oxopropanoate <=> 3-Hydroxypropanoate. 3-Hydroxypropanoate + NADP+ <=> 3-Oxopropanoate + NADPH + H+ (R09289, EC 1.1.1.-). Catalysed by 3-hydroxypropanoate dehydrogenase: XNR_4141.
3-Hydroxypropionyl-CoA <=> Propenoyl-CoA. 3-Hydroxypropionyl-CoA <=> Propenoyl-CoA + H2O (R03045, EC 4.2.1.17). Catalysed by enoyl-CoA hydratase: XNR_0150, XNR_1381; 3-hydroxyacyl-CoA dehydrogenase / enoyl-CoA hydratase / 3-hydroxybutyryl-CoA epimerase: XNR_0300.
Long-chain trans-2-enoyl-[acyl-carrier protein] => Long-chain acyl-[acyl-carrier protein]. Long-chain acyl-[acyl-carrier protein] + NAD+ <=> Long-chain trans-2-enoyl-[acyl-carrier protein] + NADH + H+ (R13261, EC 1.3.1.118). Catalysed by meromycolic acid enoyl-[acyl-carrier protein] reductase: XNR_5008.
Very-long-chain trans-2-enoyl-[acyl-carrier protein] => Very-long-chain acyl-[acyl-carrier protein]. Very-long-chain acyl-[acyl-carrier protein] + NAD+ <=> Very-long-chain trans-2-enoyl-[acyl-carrier protein] + NADH + H+ (R13265, EC 1.3.1.118). Catalysed by meromycolic acid enoyl-[acyl-carrier protein] reductase: XNR_5008.
Ultra-long-chain mono-unsaturated trans-2-enoyl-[acyl-carrier protein] <=> Ultra-long-chain mono-unsaturated acyl-[acyl-carrier protein]. Ultra-long-chain mono-unsaturated acyl-[acyl-carrier protein] + NAD+ <=> Ultra-long-chain mono-unsaturated trans-2-enoyl-[acyl-carrier protein] + NADH + H+ (R13269, EC 1.3.1.118). Catalysed by meromycolic acid enoyl-[acyl-carrier protein] reductase: XNR_5008.
Ultra-long-chain di-unsaturated trans-2-enoyl-[acyl-carrier protein] <=> Ultra-long-chain di-unsaturated acyl-[acyl-carrier protein]. Ultra-long-chain di-unsaturated acyl-[acyl-carrier protein] + NAD+ <=> Ultra-long-chain di-unsaturated trans-2-enoyl-[acyl-carrier protein] + NADH + H+ (R13273, EC 1.3.1.118). Catalysed by meromycolic acid enoyl-[acyl-carrier protein] reductase: XNR_5008.
2-Hydroxymuconate <=> gamma-Oxalocrotonate (R03966, EC 5.3.2.6). Catalysed by 4-oxalocrotonate tautomerase: XNR_5635.
2-Hydroxy-5-methyl-cis,cis-muconate <=> 2-Oxo-5-methyl-cis-muconate (R05389, EC 5.3.2.6). Catalysed by 4-oxalocrotonate tautomerase: XNR_5635.
OPC8-CoA <=> trans-2-Enoyl-OPC8-CoA. OPC8-CoA + FAD <=> trans-2-Enoyl-OPC8-CoA + FADH2 (R07888, EC 1.3.3.6). Catalysed by acyl-CoA oxidase: XNR_2339, XNR_5735.
3-Oxo-OPC8-CoA <=> OPC6-CoA. OPC6-CoA + Acetyl-CoA <=> CoA + 3-Oxo-OPC8-CoA (R07891, EC 2.3.1.16). Catalysed by acetyl-CoA acyltransferase: XNR_0766.
OPC6-CoA <=> trans-2-Enoyl-OPC6-CoA. OPC6-CoA + FAD <=> trans-2-Enoyl-OPC6-CoA + FADH2 (R07892, EC 1.3.3.6). Catalysed by acyl-CoA oxidase: XNR_2339, XNR_5735.
3-Oxo-OPC6-CoA <=> OPC4-CoA. OPC4-CoA + Acetyl-CoA <=> CoA + 3-Oxo-OPC6-CoA (R07895, EC 2.3.1.16). Catalysed by acetyl-CoA acyltransferase: XNR_0766.
OPC4-CoA <=> trans-2-Enoyl-OPC4-CoA. OPC4-CoA + FAD <=> trans-2-Enoyl-OPC4-CoA + FADH2 (R07896, EC 1.3.3.6). Catalysed by acyl-CoA oxidase: XNR_2339, XNR_5735.
3-Oxo-OPC4-CoA <=> (+)-7-Isojasmonic acid CoA. (+)-7-Isojasmonic acid CoA + Acetyl-CoA <=> CoA + 3-Oxo-OPC4-CoA (R07899, EC 2.3.1.16). Catalysed by acetyl-CoA acyltransferase: XNR_0766.
Crotonoyl-CoA <=> (2S)-Ethylmalonyl-CoA. (2S)-Ethylmalonyl-CoA + NADP+ <=> Crotonoyl-CoA + CO2 + NADPH + H+ (R09291, EC 1.3.1.85). Catalysed by crotonyl-CoA carboxylase/reductase: XNR_5889.
(2S)-Ethylmalonyl-CoA <=> (2R)-Ethylmalonyl-CoA (R09979, EC 5.1.99.1). Catalysed by methylmalonyl-CoA/ethylmalonyl-CoA epimerase: Methylmalonyl-CoA epimerase.
(2R)-Ethylmalonyl-CoA <=> (2S)-Methylsuccinyl-CoA (R09292, EC 5.4.99.63). Catalysed by ethylmalonyl-CoA mutase: XNR_0457.
2-Oxoglutarate <=> L-Glutamate. L-Glutamate + NADP+ + H2O <=> 2-Oxoglutarate + Ammonia + NADPH + H+ (R00248, EC 1.4.1.13, 1.4.1.4). Catalysed by glutamate dehydrogenase (NADP+): XNR_3256; glutamate synthase (NADPH) large chain: XNR_4853; glutamate synthase (NADPH) small chain: XNR_4854.
D-Erythrose 4-phosphate + Glycerone phosphate <=> Sedoheptulose 1,7-bisphosphate. Sedoheptulose 1,7-bisphosphate <=> Glycerone phosphate + D-Erythrose 4-phosphate (R01829, EC 4.1.2.13). Catalysed by fructose-bisphosphate aldolase, class II: XNR_2411, XNR_3195.
5'-Methylthioadenosine <=> S-Methyl-5-thio-D-ribose 1-phosphate. 5'-Methylthioadenosine + Orthophosphate <=> Adenine + S-Methyl-5-thio-D-ribose 1-phosphate (R01402, EC 2.4.2.28). Catalysed by 5'-methylthioadenosine phosphorylase: XNR_2135; purine-nucleoside/S-methyl-5'-thioadenosine phosphorylase / adenosine deaminase: XNR_4798.
S-Methyl-5-thio-D-ribose 1-phosphate <=> S-Methyl-5-thio-D-ribulose 1-phosphate (R04420, EC 5.3.1.23). Catalysed by methylthioribose-1-phosphate isomerase: XNR_1896.
Cobalt-sirohydrochlorin <=> Cobalt-factor III. Cobalt-sirohydrochlorin + S-Adenosyl-L-methionine <=> Cobalt-factor III + S-Adenosyl-L-homocysteine (R05808, EC 2.1.1.151). Catalysed by precorrin-2 C20-methyltransferase / precorrin-3B C17-methyltransferase: XNR_4670.
Cobalt-precorrin 4 <=> Cobalt-precorrin 5A. Cobalt-precorrin 4 + S-Adenosyl-L-methionine <=> Cobalt-precorrin 5A + S-Adenosyl-L-homocysteine (R05810, EC 2.1.1.271). Catalysed by precorrin-4/cobalt-precorrin-4 C11-methyltransferase: XNR_4672.
Cobalt-precorrin 5A <=> Cobalt-precorrin 5B. Cobalt-precorrin 5A + H2O <=> Cobalt-precorrin 5B + Acetaldehyde (R07772, EC 3.7.1.12). Catalysed by cobalt-precorrin 5A hydrolase: XNR_4968.
Cobalt-precorrin 6 <=> Cobalt-dihydro-precorrin 6. Cobalt-precorrin 6 + NADH + H+ <=> Cobalt-dihydro-precorrin 6 + NAD+ (R05812, EC 1.3.1.106). Catalysed by precorrin-6A/cobalt-precorrin-6A reductase: XNR_4671.
Cobalt-dihydro-precorrin 6 <=> Cobalt-precorrin 7. Cobalt-dihydro-precorrin 6 + S-Adenosyl-L-methionine <=> Cobalt-precorrin 7 + S-Adenosyl-L-homocysteine + CO2 (R07774, EC 2.1.1.196). Catalysed by precorrin-6B C5,15-methyltransferase / cobalt-precorrin-6B C5,C15-methyltransferase: XNR_4673, XNR_5293.
Cobalt-precorrin 7 <=> Cobalt-precorrin 8. Cobalt-precorrin 7 + S-Adenosyl-L-methionine <=> Cobalt-precorrin 8 + S-Adenosyl-L-homocysteine (R07775, EC 2.1.1.289). Catalysed by precorrin-6B C5,15-methyltransferase / cobalt-precorrin-6B C5,C15-methyltransferase: XNR_4673, XNR_5293.
Cobalt-precorrin 8 <=> Cobyrinate (R05814, EC 5.4.99.60). Catalysed by precorrin-8X/cobalt-precorrin-8 methylmutase: XNR_4669.
Cobyrinate <=> Cob(II)yrinate a,c diamide. Cobyrinate + 2 L-Glutamine + 2 ATP + 2 H2O <=> Cob(II)yrinate a,c diamide + 2 L-Glutamate + 2 ADP + 2 Orthophosphate (R05815, EC 6.3.5.11). Catalysed by cobyrinic acid a,c-diamide synthase: XNR_4969.
trans-Anhydromevalonate 5-phosphate <=> Isopentenyl phosphate. trans-Anhydromevalonate 5-phosphate <=> Isopentenyl phosphate + CO2 (R12895, EC 4.1.1.126). Catalysed by flavin prenyltransferase: XNR_3566.
Chorismate <=> 2-Amino-2-deoxyisochorismate. 2-Amino-2-deoxyisochorismate + L-Glutamate <=> Chorismate + L-Glutamine (R08956, EC 2.6.1.86). Catalysed by 2-amino-4-deoxychorismate synthase: XNR_0598, XNR_4762.
2-Amino-2-deoxyisochorismate <=> (5S,6S)-6-Amino-5-hydroxycyclohexa-1,3-diene-1-carboxylate. 2-Amino-2-deoxyisochorismate + H2O <=> (5S,6S)-6-Amino-5-hydroxycyclohexa-1,3-diene-1-carboxylate + Pyruvate (R11463, EC 3.3.2.15). Catalysed by trans-2,3-dihydro-3-hydroxyanthranilic acid synthase: XNR_0597.
Dolichyl phosphate D-mannose + [Protein]-L-serine <=> (Man)1 (Ser/Thr)1. Dolichyl phosphate D-mannose + [Protein]-L-serine <=> Dolichyl phosphate + G13027 (R07620, EC 2.4.1.109). Catalysed by dolichyl-phosphate-mannose-protein mannosyltransferase: XNR_2092.
L-2-Aminoadipate <=> 2-Oxoadipate. L-2-Aminoadipate + 2-Oxoglutarate <=> 2-Oxoadipate + L-Glutamate (R01939, EC 2.6.1.39). Catalysed by 2-aminoadipate transaminase: XNR_3538.
D-Glycerate <=> 2-Phospho-D-glycerate. D-Glycerate + ATP <=> 2-Phospho-D-glycerate + ADP (R08572, EC 2.7.1.165). Catalysed by glycerate 2-kinase: XNR_0463, XNR_4735.
2-Phosphoglycolate <=> Glycolate. 2-Phosphoglycolate + H2O <=> Glycolate + Orthophosphate (R01334, EC 3.1.3.18). Catalysed by phosphoglycolate phosphatase: XNR_2337, XNR_5633.
Glycolate + Oxygen <=> Glyoxylate + Hydrogen peroxide (R00475, EC 1.1.3.15). Catalysed by glycolate dehydrogenase FAD-linked subunit: XNR_1799.
Glyoxylate + L-Glutamate <=> 2-Oxoglutarate + Glycine. Glycine + 2-Oxoglutarate <=> Glyoxylate + L-Glutamate (R00372, EC 2.6.1.-). Catalysed by 2-aminoadipate transaminase: XNR_3538.
Glyoxylate <=> Glycine. L-Alanine + Glyoxylate <=> Pyruvate + Glycine (R00369, EC 2.6.1.-). Catalysed by 2-aminoadipate transaminase: XNR_3538.
Malonyl-[acp] methyl ester <=> 3-Ketoglutaryl-[acp] methyl ester. Malonyl-[acp] methyl ester + Malonyl-[acyl-carrier protein] <=> 3-Ketoglutaryl-[acp] methyl ester + CO2 + Acyl-carrier protein (R10115, EC 2.3.1.179). Catalysed by 3-oxoacyl-[acyl-carrier-protein] synthase II: XNR_4509.
3-Ketoglutaryl-[acp] methyl ester <=> 3-Hydroxyglutaryl-[acp] methyl ester. 3-Ketoglutaryl-[acp] methyl ester + NADPH + H+ <=> 3-Hydroxyglutaryl-[acp] methyl ester + NADP+ (R10116, EC 1.1.1.100). Catalysed by 3-oxoacyl-[acyl-carrier protein] reductase: XNR_0913, XNR_3581, XNR_4461, XNR_4989, XNR_5007, XNR_5492, XNR_5537.
Glutaryl-[acp] methyl ester <=> 3-Ketopimeloyl-[acp] methyl ester. Glutaryl-[acp] methyl ester + Malonyl-[acyl-carrier protein] <=> 3-Ketopimeloyl-[acp] methyl ester + CO2 + Acyl-carrier protein (R10119, EC 2.3.1.179). Catalysed by 3-oxoacyl-[acyl-carrier-protein] synthase II: XNR_4509.
3-Ketopimeloyl-[acp] methyl ester <=> 3-Hydroxypimeloyl-[acp] methyl ester. 3-Ketopimeloyl-[acp] methyl ester + NADPH + H+ <=> 3-Hydroxypimeloyl-[acp] methyl ester + NADP+ (R10120, EC 1.1.1.100). Catalysed by 3-oxoacyl-[acyl-carrier protein] reductase: XNR_0913, XNR_3581, XNR_4461, XNR_4989, XNR_5007, XNR_5492, XNR_5537.
D-Ribulose 1-phosphate <=> Glycerone phosphate. D-Ribulose 1-phosphate <=> Glycerone phosphate + Glycolaldehyde (R12696, EC 4.1.2.17). Catalysed by L-fuculose-phosphate aldolase: XNR_0580, XNR_4976.
Demethylmenaquinol <=> Menaquinol. Demethylmenaquinol + S-Adenosyl-L-methionine <=> Menaquinol + S-Adenosyl-L-homocysteine (R09736, EC 2.1.1.163). Catalysed by demethylmenaquinone methyltransferase / 2-methoxy-6-polyprenyl-1,4-benzoquinol methylase: XNR_3626.
4-Hydroxybenzoate + all-trans-Polyprenyl diphosphate <=> 4-Hydroxy-3-polyprenylbenzoate. all-trans-Polyprenyl diphosphate + 4-Hydroxybenzoate <=> 4-Hydroxy-3-polyprenylbenzoate + Diphosphate (R05000, EC 2.5.1.39). Catalysed by 4-hydroxybenzoate polyprenyltransferase: XNR_3565.
4-Hydroxy-3-polyprenylbenzoate <=> 2-Polyprenylphenol. 2-Polyprenylphenol + CO2 <=> 4-Hydroxy-3-polyprenylbenzoate (R04985, EC 4.1.1.98). Catalysed by 4-hydroxy-3-polyprenylbenzoate decarboxylase: XNR_3564; flavin prenyltransferase: XNR_3566.
2-Methoxy-6-all-trans-polyprenyl-1,4-benzoquinol <=> 5-Methoxy-2-methyl-3-(all-trans-polyprenyl)benzene-1,4-diol. S-Adenosyl-L-methionine + 2-Methoxy-6-all-trans-polyprenyl-1,4-benzoquinol <=> S-Adenosyl-L-homocysteine + 5-Methoxy-2-methyl-3-(all-trans-polyprenyl)benzene-1,4-diol (R09737, EC 2.1.1.201). Catalysed by demethylmenaquinone methyltransferase / 2-methoxy-6-polyprenyl-1,4-benzoquinol methylase: XNR_3626.
UDP-glucose <=> UDP-glucuronate. UDP-glucose + H2O + 2 NAD+ <=> UDP-glucuronate + 2 NADH + 2 H+ (R00286, EC 1.1.1.22). Catalysed by UDPglucose 6-dehydrogenase: XNR_1952.
D-Xylulose <=> D-Xylulose 5-phosphate. ATP + D-Xylulose <=> ADP + D-Xylulose 5-phosphate (R01639, EC 2.7.1.17). Catalysed by xylulokinase: XNR_0196, XNR_4472.
trans-Cinnamate <=> cis-3-(3-Carboxyethenyl)-3,5-cyclohexadiene-1,2-diol. trans-Cinnamate + Oxygen + NADH + H+ <=> cis-3-(3-Carboxyethenyl)-3,5-cyclohexadiene-1,2-diol + NAD+ (R06783, EC 1.14.12.19). Catalysed by 3-phenylpropionate/trans-cinnamate dioxygenase ferredoxin reductase component: XNR_4478, XNR_4772; 3-phenylpropionate/trans-cinnamate dioxygenase ferredoxin component: XNR_4939.
trans-3-Hydroxycinnamate <=> trans-2,3-Dihydroxycinnamate. trans-3-Hydroxycinnamate + Oxygen + NADH + H+ <=> trans-2,3-Dihydroxycinnamate + H2O + NAD+ (R06787, EC 1.14.13.127). Catalysed by 3-(3-hydroxy-phenyl)propionate hydroxylase: XNR_1086, XNR_4437.
3,4-Dihydroxy-L-phenylalanine <=> 4,5-seco-Dopa. 3,4-Dihydroxy-L-phenylalanine + Oxygen <=> 4,5-seco-Dopa (R08836, EC 1.13.11.-). Catalysed by 4,5-DOPA dioxygenase extradiol: XNR_2144.
Oxaloacetate <=> L-Aspartate. L-Aspartate + 2-Oxoglutarate <=> Oxaloacetate + L-Glutamate (R00355, EC 2.6.1.1). Catalysed by aspartate aminotransferase: XNR_3703.
Pyruvate <=> L-Alanine. L-Alanine + 2-Oxoglutarate <=> Pyruvate + L-Glutamate (R00258, EC 2.6.1.2). Catalysed by alanine-synthesizing transaminase: XNR_2513, XNR_4064.
(6Z,9Z,12Z,15Z,18Z,21Z)-Tetracosahexaenoyl-CoA => (2E,6Z,9Z,12Z,15Z,18Z,21Z)-Tetracosaheptaenoyl-CoA. (6Z,9Z,12Z,15Z,18Z,21Z)-Tetracosahexaenoyl-CoA + Oxygen <=> (2E,6Z,9Z,12Z,15Z,18Z,21Z)-Tetracosaheptaenoyl-CoA + Hydrogen peroxide (R07934, EC 1.3.3.6). Catalysed by acyl-CoA oxidase: XNR_2339, XNR_5735.
(6Z,9Z,12Z,15Z,18Z)-Tetracosapentaenoyl-CoA => (2E,6Z,9Z,12Z,15Z,18Z)-Tetracosahexaenoyl-CoA. (6Z,9Z,12Z,15Z,18Z)-Tetracosapentaenoyl-CoA + Oxygen <=> (2E,6Z,9Z,12Z,15Z,18Z)-Tetracosahexaenoyl-CoA + Hydrogen peroxide (R07950, EC 1.3.3.6). Catalysed by acyl-CoA oxidase: XNR_2339, XNR_5735.
